KBase model GCF_000590555.1: Glycine, serine and threonine metabolism
Organism: Corynebacterium argentoratense DSM 44202
17 reactions and 20 genes.
The model file names no subsystems; reactions are grouped by the subsystem or pathway that their identifiers have in BiGG, VMH, KEGG or MetaCyc, so a group may be only a fragment of its pathway.

- NAD + Dihydrolipolprotein <-> NADH + H+ + Lipoylprotein in the cytosol. dihydrolipoylprotein:NAD+ oxidoreductase (EC 1.8.1.4), encoded by CARG_RS07590 and lpdA.
- ATP + L-Aspartate <-> ADP + 4-Phospho-L-aspartate in the cytosol. ATP:L-aspartate 4-phosphotransferase (EC 2.7.2.4), encoded by CARG_RS00510.
- NADPH + H+ + 4-Phospho-L-aspartate -> NADP + Phosphate + L-Aspartate4-semialdehyde in the cytosol. L-Aspartate-4-semialdehyde:NADP+ oxidoreductase (phosphorylating) (EC 1.2.1.11), encoded by CARG_RS00515.
- NAD + L-Homoserine <-> NADH + H+ + L-Aspartate4-semialdehyde in the cytosol. L-Homoserine:NAD+ oxidoreductase (EC 1.1.1.3), encoded by CARG_RS06310.
- NADP + L-Homoserine <-> NADPH + H+ + L-Aspartate4-semialdehyde in the cytosol. L-Homoserine:NADP+ oxidoreductase (EC 1.1.1.3), encoded by CARG_RS06310.
- ATP + Glycerate <-> ADP + H+ + 3-Phosphoglycerate in the cytosol. ATP:(R)-glycerate 3-phosphotransferase (EC 2.7.1.31), encoded by CARG_RS04655.
- NAD + 3-Phosphoglycerate <-> NADH + H+ + 3-Phosphonooxypyruvate in the cytosol. 3-Phospho-D-glycerate:NAD+ 2-oxidoreductase (EC 1.1.1.95), encoded by serA and CARG_RS07065.
- 2-Oxoglutarate + phosphoserine <-> L-Glutamate + 3-Phosphonooxypyruvate in the cytosol. 3-Phosphoserine:2-oxoglutarate aminotransferase (EC 2.6.1.52), encoded by serC.
- H2O + Glycine + 5-10-Methylenetetrahydrofolate <-> L-Serine + Tetrahydrofolate in the cytosol. 5,10-Methylenetetrahydrofolate:glycine hydroxymethyltransferase (EC 2.1.2.1), encoded by glyA.
- L-Serine -> NH3 + Pyruvate in the cytosol. L-serine ammonia-lyase (EC 4.2.1.13, 4.3.1.17, 4.3.1.19), encoded by CARG_RS02925.
- L-Serine + Indoleglycerol phosphate -> H2O + L-Tryptophan + Glyceraldehyde3-phosphate in the cytosol. L-serine hydro-lyase [adding 1-C-(indol-3-yl)glycerol 3-phosphate; L-tryptophan and glyceraldehyde-3-phosphate-forming] (EC 4.2.1.20), encoded by trpB and trpA.
- H2O + O2 + Glycine -> NH3 + H2O2 + Glyoxalate in the cytosol. glycine:oxygen oxidoreductase (deaminating) (EC 1.4.3.19, 1.4.3.2, 1.4.3.3), encoded by thiO.
- ATP + L-Homoserine <-> ADP + H+ + O-Phospho-L-homoserine in the cytosol. ATP:L-homoserine O-phosphotransferase (EC 2.7.1.39), encoded by thrB.
- H2O + O-Phospho-L-homoserine -> Phosphate + L-Threonine in the cytosol. O-phospho-L-homoserine phosphate-lyase (adding water;L-threonine-forming) (EC 4.2.3.1, 4.2.99.2), encoded by thrC.
- L-Threonine -> NH3 + 2-Oxobutyrate in the cytosol. L-threonine ammonia-lyase (2-oxobutanoate-forming) (EC 4.3.1.19), encoded by ilvA.
- H2O + phosphoserine -> Phosphate + L-Serine in the cytosol. O-phospho-L-serine phosphohydrolase (EC 3.1.3.3), encoded by serB and CARG_RS00895.
- H2O + Cystathionine -> NH3 + L-Cysteine + 2-Oxobutyrate in the cytosol. L-cystathionine cysteine-lyase (deaminating; 2-oxobutanoate-forming) (EC 4.4.1.1), encoded by CARG_RS07470.

Genes: CARG_RS02925, CARG_RS07590, lpdA, CARG_RS00510, CARG_RS04655, glyA, thiO, CARG_RS06310, CARG_RS00515, ilvA, thrB, serB, CARG_RS00895, thrC, serA, CARG_RS07065, CARG_RS07470, trpB, trpA, serC